Burkholderia.gladioli_16_model (LanCong07/maize): Tyrosine, Tryptophan, and Phenylalanine Metabolism
Organism: Burkholderia gladioli
4 reactions and 1 gene.
The model file names no subsystems; reactions are grouped by the subsystem or pathway that their identifiers have in BiGG, VMH, KEGG or MetaCyc, so a group may be only a fragment of its pathway.

reaction | equation | compartment | EC | gene rule | PMID
DDPA: 3-deoxy-D-arabino-heptulosonate 7-phosphate synthetase | D-Erythrose 4-phosphate + H2O + Phosphoenolpyruvate -> 2-Dehydro-3-deoxy-D-arabino-heptonate 7-phosphate + Phosphate | cytosol | 2.5.1.54 | - | -
DHQS: 3-dehydroquinate synthase | 2-Dehydro-3-deoxy-D-arabino-heptonate 7-phosphate -> 3-Dehydroquinate + Phosphate | cytosol | 4.2.3.4 | - | -
DHQTi: 3-dehydroquinate dehydratase, irreversible | 3-Dehydroquinate -> 3-Dehydroshikimate + H2O | cytosol | 4.2.1.10 | bin1_fa_79 | -
SHK3Dr: Shikimate dehydrogenase | 3-Dehydroshikimate + H+ + NADPH <-> NADP+ + Shikimate | cytosol | 1.1.1.25, 1.1.1.282 | - | -